Citric Acid Cycle in an organism or community that the file does not name
Subsystem of GintestinalisAssemblageEP15 (maureencarey/paradigm), a genome-scale metabolic model of an organism or community that the file does not name. It holds 3 reactions and 3 genes.
The model file names no subsystems; reactions are grouped by the subsystem or pathway that their identifiers have in BiGG, VMH, KEGG or MetaCyc, so a group may be only a fragment of its pathway.

reaction | equation | compartment | EC | gene rule | PMID
SUCOAS: Succinyl-CoA synthetase (ADP-forming) | ATP + CoA + Succinate => ADP + Phosphate + Succinyl-CoA | cytosol | 6.2.1.5 | GLP15_4939-t26_1-p1 | -
AKGDH: 2-Oxogluterate dehydrogenase | 2-Oxoglutarate + CoA + NAD+ => CO2 + NADH + Succinyl-CoA | cytosol | 1.8.1.4, 2.3.1.61, 1.2.1.52, 1.2.4.2 | GLP15_3050-t26_1-p1 | -
MDH: Malate dehydrogenase | L-Malate + NAD+ => H+ + NADH + Oxaloacetate | cytosol | 1.1.1.37, 1.1.1.299 | GLP15_4231-t26_1-p1 | -